Geraniol degradation in Escherichia coli O104 H4 str 11 4404
Subsystem of AGORA2 Escherichia coli O104 H4 str 11 4404, a genome-scale metabolic model of Escherichia coli O104 H4 str 11 4404, version 2.01. It holds 4 reactions and 9 genes.

reaction | equation | compartment | EC | gene rule | PMID
GDPDPL: geranyl-diphosphate diphosphate-lyase [(3R)-linalool-forming] | Geranyl diphosphate + Water ⇌ (3R)-Linalool + Diphosphate | cytosol | - | EUHG_RS04605 or WP_001386685.1 | -
GRNLOR: geranial:NAD+ oxidoreductase | Water + Nicotinamide adenine dinucleotide + trans-Citral ⇌ Geranic acid + 2 proton + Nicotinamide adenine dinucleotide - reduced | cytosol | - | WP_000799956.1 or WP_001289162.1 or EUHG_RS14960 | -
HMHOR: 3-hydroxy-5-methylhex-4-enoyl-CoA:NAD+ oxidoreductase | 3-Hydroxy-5-methylhex-4-enoyl-CoA + Nicotinamide adenine dinucleotide ⇌ 5-Methyl-3-oxo-4-hexenoyl-CoA + proton + Nicotinamide adenine dinucleotide - reduced | cytosol | - | EUHG_RS12490 or EUHG_RS20685 | -
HMPGCOAAL: 3-hydroxy-3-(4-methylpent-3-en-1-yl)glutaryl-CoA acetate-lyase | 3-Hydroxy-3-(4-methylpent-3-en-1-yl)glutaryl-CoA ⇌ 7-Methyl-3-oxo-6-octenoyl-CoA + Acetate | cytosol | - | WP_000224714.1 or EUHG_RS15930 | -

Genes: EUHG_RS04605, WP_001386685.1, WP_000799956.1, WP_001289162.1, EUHG_RS14960, EUHG_RS12490, EUHG_RS20685, WP_000224714.1, EUHG_RS15930